Ribosome - Klebsiella pneumoniae 34618
KEGG pathway kpnu03010
Organism: Klebsiella pneumoniae 34618 (Prokaryotes > Bacteria > Enterobacteria > Klebsiella)
Derived from the reference map by orthology, which does not show that the pathway is active here.
Class: Genetic Information Processing > Translation

[Genes]
* rpsA (LI86_17345): 30S ribosomal protein S1 [K02945]
* LI86_21775: 30S ribosomal protein S2 [K02967]
* LI86_02070: 30S ribosomal protein S3 [K02982]
* LI86_02155: 30S ribosomal protein S4 [K02986]
* LI86_02125: 30S ribosomal protein S5 [K02988]
* rpsF (LI86_24170): 30S ribosomal protein S6 [K02990]
* LI86_02005: 30S ribosomal protein S7 [K02992]
* LI86_02110: 30S ribosomal protein S8 [K02994]
* LI86_02570: 30S ribosomal protein S9 [K02996]
* rpsJ (LI86_02035): 30S ribosomal protein S10 [K02946]
* LI86_02150: 30S ribosomal protein S11 [K02948]
* LI86_02000: 30S ribosomal protein S12 [K02950]
* LI86_02145: 30S ribosomal protein S13 [K02952]
* rpsN (LI86_02105): 30S ribosomal protein S14 [K02954]
* LI86_02860: 30S ribosomal protein S15 [K02956]
* LI86_06365: 30S ribosomal protein S16 [K02959]
* LI86_02085: 30S ribosomal protein S17 [K02961]
* rpsR (LI86_24160): 30S ribosomal protein S18 [K02963]
* LI86_02060: 30S ribosomal protein S19 [K02965]
* rpsT (LI86_22680): 30S ribosomal protein S20 [K02968]
* rpsU (LI86_03400): 30S ribosomal protein S21 [K02970]
* LI86_25455: 50S ribosomal protein L1 [K02863]
* LI86_02055: 50S ribosomal protein L2 [K02886]
* LI86_02040: 50S ribosomal protein L3 [K02906]
* rplD (LI86_02045): 50S ribosomal protein L4 [K02926]
* LI86_02100: 50S ribosomal protein L5 [K02931]
* LI86_02115: 50S ribosomal protein L6 [K02933]
* rplL (LI86_25445): 50S ribosomal protein L7/L12 [K02935]
* rplI (LI86_24155): 50S ribosomal protein L9 [K02939]
* rplJ (LI86_25450): 50S ribosomal protein L10 [K02864]
* LI86_25460: 50S ribosomal protein L11 [K02867]
* LI86_02565: 50S ribosomal protein L13 [K02871]
* LI86_02090: 50S ribosomal protein L14 [K02874]
* LI86_02135: 50S ribosomal protein L15 [K02876]
* LI86_02075: 50S ribosomal protein L16 [K02878]
* rplQ (LI86_02165): 50S ribosomal protein L17 [K02879]
* LI86_02120: 50S ribosomal protein L18 [K02881]
* LI86_06380: 50S ribosomal protein L19 [K02884]
* rplT (LI86_10460): 50S ribosomal protein L20 [K02887]
* rplU (LI86_02740): 50S ribosomal protein L21 [K02888]
* LI86_02065: 50S ribosomal protein L22 [K02890]
* rplW (LI86_02050): 50S ribosomal protein L23 [K02892]
* rplX (LI86_02095): 50S ribosomal protein L24 [K02895]
* LI86_08000: 50S ribosomal protein L25 [K02897]
* rpmA (LI86_02745): 50S ribosomal protein L27 [K02899]
* rpmB (LI86_00675): 50S ribosomal protein L28 [K02902]
* LI86_02080: 50S ribosomal protein L29 [K02904]
* rpmD (LI86_02130): 50S ribosomal protein L30 [K02907]
* LI86_20425: 50S ribosomal protein L31 [K02909]
* rpmE (LI86_26130): 50S ribosomal protein L31 [K02909]
* rpmF (LI86_16635): 50S ribosomal protein L32 [K02911]
* rpmG (LI86_00680): 50S ribosomal protein L33 [K02913]
* rpmH (LI86_26755): 50S ribosomal protein L34 [K02914]
* LI86_10455: 50S ribosomal protein L35 [K02916]
* rpmJ (LI86_20420): 50S ribosomal protein L36 [K02919]
* LI86_02240: 16S ribosomal RNA [K01977]
* LI86_25535: 16S ribosomal RNA [K01977]
* LI86_21610: 16S ribosomal RNA [K01977]
* LI86_06460: 16S ribosomal RNA [K01977]
* LI86_26495: 16S ribosomal RNA [K01977]
* LI86_26000: 16S ribosomal RNA [K01977]
* LI86_23405: 16S ribosomal RNA [K01977]
* LI86_25310: 16S ribosomal RNA [K01977]
* LI86_25520: 23S ribosomal RNA [K01980]
* LI86_25985: 23S ribosomal RNA [K01980]
* LI86_06470: 23S ribosomal RNA [K01980]
* LI86_23395: 23S ribosomal RNA [K01980]
* LI86_26485: 23S ribosomal RNA [K01980]
* LI86_21595: 23S ribosomal RNA [K01980]
* LI86_02245: 23S ribosomal RNA [K01980]
* LI86_25300: 23S ribosomal RNA [K01980]
* LI86_02250: 5S ribosomal RNA [K01985]
* LI86_25980: 5S ribosomal RNA [K01985]
* LI86_25295: 5S ribosomal RNA [K01985]
* LI86_21590: 5S ribosomal RNA [K01985]
* LI86_25515: 5S ribosomal RNA [K01985]
* LI86_23390: 5S ribosomal RNA [K01985]
* LI86_26480: 5S ribosomal RNA [K01985]
* LI86_06475: 5S ribosomal RNA [K01985]
* LI86_02260: 5S ribosomal RNA [K01985]
